Citric Acid Cycle in Achromobacter xylosoxidans
Subsystem of Achromobacter xylosoxidans GCA_022444285.1 (cristalzucsd/Achromobacter_xylosoxidans), a genome-scale metabolic model of Achromobacter xylosoxidans. It holds 11 reactions and 23 genes.
The model file names no subsystems; reactions are grouped by the subsystem or pathway that their identifiers have in BiGG, VMH, KEGG or MetaCyc, so a group may be only a fragment of its pathway.

reaction | equation | compartment | EC | gene rule | PMID
FRD3: Fumarate reductase | Fumarate + 2-Demethylmenaquinol 8 -> 2-Demethylmenaquinone 8 + Succinate | cytoplasm | 1.3.99.1 | G_MCH1987562__46__1 or G_MCH1988613__46__1 or G_MCH1988613__46__1 | -
SUCOAS: Succinyl-CoA synthetase (ADP-forming) | ATP + Succinate + CoA <-> ADP + Phosphate + Succinyl-CoA | cytoplasm | 6.2.1.5 | G_MCH1988111__46__1 and G_MCH1988112__46__1 | -
FUM: Fumarase | Fumarate + H2O <-> L-Malate | cytoplasm | 4.2.1.2 | G_MCH1990761__46__1 or G_MCH1990761__46__1 or G_MCH1990761__46__1 | -
MDH: Malate dehydrogenase | NAD+ + L-Malate <-> H+ + Oxaloacetate + NADH | cytoplasm | 1.1.1.37, 1.1.1.299 | G_MCH1986414__46__1 or G_MCH1990113__46__1 or G_MCH1990007__46__1 or G_MCH1984938__46__1 | -
CS: Citrate synthase | Acetyl-CoA + H2O + Oxaloacetate -> H+ + Citrate + CoA | cytoplasm | 2.3.3.16, 2.3.3.1, 2.3.3.3 | G_MCH1990106__46__1 | -
ACONTa: Aconitase (half-reaction A, Citrate hydro-lyase) | Citrate <-> H2O + Cis-Aconitate | cytoplasm | 4.2.1.3 | G_MCH1989463__46__1 or G_MCH1988707__46__1 or G_MCH1988212__46__1 | -
ACONTb: Aconitase (half-reaction B, Isocitrate hydro-lyase) | H2O + Cis-Aconitate <-> Isocitrate | cytoplasm | 4.2.1.3 | G_MCH1989463__46__1 or G_MCH1988707__46__1 or G_MCH1988212__46__1 | -
ICDHyr: Isocitrate dehydrogenase (NADP) | NADP+ + Isocitrate <-> 2-Oxoglutarate + NADPH + CO2 | cytoplasm | 1.1.1.42 | G_MCH1987977__46__1 or G_MCH1985949__46__1 | -
AKGDH: 2-Oxogluterate dehydrogenase | 2-Oxoglutarate + NAD+ + CoA -> NADH + CO2 + Succinyl-CoA | cytoplasm | 1.2.1.52, 2.3.1.61, 1.8.1.4, 1.2.4.2 | G_MCH1990095__46__1 or G_MCH1989717__46__1 or (G_MCH1989718__46__1 and G_MCH1985651__46__1 and G_MCH1985699__46__1 and G_MCH1986843__46__1 and G_MCH1990533__46__1) | -
MOX: Malate oxidase | O2 + L-Malate -> Hydrogen peroxide + Oxaloacetate | cytoplasm | 1.1.5.4 | G_MCH1986228__46__1 | -
MDH2: Malate dehydrogenase (ubiquinone 8 as acceptor) | L-Malate + Ubiquinone-8 -> Ubiquinol-8 + Oxaloacetate | cytoplasm | - | G_MCH1986228__46__1 | -